AGORA2 Bifidobacterium bifidum LMG 13195: Vitamin B12 metabolism
Organism: Bifidobacterium bifidum LMG 13195
6 reactions.

1. Cobinamide adenyltransferase, EC 2.5.1.17
   ATP + Cobinamide + H+ <-> Adenosyl cobinamide + triphosphate(5-)  (cytosol)

2. Adenosyl cobinamide kinase, EC 2.7.1.156
   Adenosyl cobinamide + ATP -> Adenosyl cobinamide phosphate + ADP + H+  (cytosol)

3. Adenosyl cobinamide phosphate guanyltransferase, EC 2.7.1.156
   Adenosyl cobinamide phosphate + GTP + H+ -> Adenosine-GDP-cobinamide + Diphosphate  (cytosol)

4. Adenosylcobalamin 5-phosphate synthase, EC 3.1.3.73
   Adenosine-GDP-cobinamide + N1-(alpha-D-ribosyl)-5,6-dimethylbenzimidazole -> Adenosylcobalamin + GMP + H+  (cytosol)

5. Oxygen Independent coproporphyrinogen-III oxidase, EC 1.3.99.22
   2 S-Adenosyl-L-methionine + Coproporphyrinogen III -> 2 CO2 + 2 5-Deoxyadenosine + 2 L-methionine + Protoporphyrinogen IX  (cytosol)

6. alpha-ribazole 5-phosphate phosphatase, EC 3.1.3.-
   N1-(5-Phospho-alpha-D-ribosyl)-5,6-dimethylbenzimidazole + H2O -> phosphate + N1-(alpha-D-ribosyl)-5,6-dimethylbenzimidazole  (cytosol)